Organism: Bos taurus
Category: Metabolic

Reactions
1. NADH + Dihydroxyacetone phosphate + Hydrogen Ion => NAD + Glycerol 3-phosphate; catalyst: Glycerol-3-phosphate dehydrogenase [NAD(+)], cytoplasmic (GPD1)
2. Isoheneicosanoyl-CoA + Glycerol 3-phosphate => Coenzyme A + LPA(i-21:0/0:0); catalyst: Dihydroxyacetone phosphate acyltransferase (GNPAT)
3. Transport: LPA(i-21:0/0:0) [Mitochondrial Outer Membrane] => LPA(i-21:0/0:0) [Endoplasmic Reticulum Membrane]
4. Isopentadecanoyl-CoA + LPA(i-21:0/0:0) => Coenzyme A + PA(i-21:0/i-15:0); catalyst: 1-acyl-sn-glycerol-3-phosphate acyltransferase alpha (AGPAT1)
5. PA(i-21:0/i-15:0) + Water => DG(i-21:0/i-15:0/0:0) + Phosphate; catalyst: Lipin 1 (LPIN1)
6. Isoheptadecanoyl-CoA + DG(i-21:0/i-15:0/0:0) => Coenzyme A + TG(i-21:0/i-15:0/i-17:0); catalyst: Diacylglycerol O-acyltransferase 1 (DGAT1)

Linked pathways
Glycolysis via Dihydroxyacetone phosphate

Proteins
Glycerol-3-phosphate dehydrogenase [NAD(+)], cytoplasmic (GPD1, Q5EA88); Dihydroxyacetone phosphate acyltransferase (GNPAT, A4IF87); Lipin 1 (LPIN1, E1BPE8); Diacylglycerol O-acyltransferase 1 (DGAT1, Q8MK44); 1-acyl-sn-glycerol-3-phosphate acyltransferase alpha (AGPAT1, Q95JH2)

Metabolites
Coenzyme A; DG(i-21:0/i-15:0/0:0); Dihydroxyacetone phosphate; Glycerol 3-phosphate; Hydrogen Ion; Isoheneicosanoyl-CoA; Isoheptadecanoyl-CoA; Isopentadecanoyl-CoA; LPA(i-21:0/0:0); NAD; NADH; PA(i-21:0/i-15:0); Phosphate; TG(i-21:0/i-15:0/i-17:0); Water

Description
A triglyceride (TG, triacylglycerol, TAG, or triacylglyceride) is an ester derived from glycerol and three fatty acids. Triglycerides are the main constituents of body fat in humans and other animals, as well as vegetable fat. They are also present in the blood to enable the bidirectional transference of adipose fat and blood glucose from the liver, and are a major component of human skin oils (Wikipedia). De novo biosynthesis of triglycerides is also known as the phosphatidic acid pathway, and it is mainly associated with the liver and adipose tissue. All membrane-localized enzymes are coloured dark green in the image. First, dihydroxyacetone phosphate (or glycerone phosphate) from glycolysis is used by the cytosolic enzyme glycerol-3-phosphate dehydrogenase [NAD(+)] to synthesize sn-glycerol 3-phosphate. Second, the mitochondrial outer membrane enzyme glycerol-3-phosphate acyltransferase esterifies an acyl-group to the sn-1 position of sn-glycerol 3-phosphate to form 1-acyl-sn-glycerol 3-phosphate (lysophosphatidic acid or LPA). The next three steps are localized to the endoplasmic reticulum membrane. The enzyme 1-acyl-sn-glycerol-3-phosphate acyltransferase converts LPA into phosphatidic acid (1,2-diacyl-sn-glycerol 3-phosphate) by esterifying an acyl-group to the sn-2 position of the glycerol backbone. Next, magnesium-dependent phosphatidate phosphatase catalyzes the conversion of phosphatidic acid into diacylglycerol. Last, the enzyme diacylglycerol O-acyltransferase synthesizes triacylglycerol from diacylglycerol and a fatty acyl-CoA.

Pathway: De Novo Triacylglycerol Biosynthesis TG(i-21:0/i-15:0/i-17:0) (SMP0111447, PW112490)